A KEGG organism pathway
Organism: Pseudobacter ginsenosidimutans (Prokaryotes > Bacteria > Bacteroidota > Pseudobacter) (part 2 of 2)
Genes are placed on KEGG's reference pathway by orthology. The organism may not use every step.

Further reactions
  Nitrous oxide <=> Nitrogen. Nitrogen + 2 Ferricytochrome c + H2O <=> Nitrous oxide + 2 Ferrocytochrome c + 2 H+ (R02804, EC 1.7.2.4). Catalysed by nitrous-oxide reductase: nosZ (FSB84_30470).
  Acetaldehyde <=> Acetate. Acetaldehyde + NAD+ + H2O <=> Acetate + NADH + H+ (R00710, EC 1.2.1.3). Catalysed by aldehyde dehydrogenase (NAD+): FSB84_05415.
  Acetaldehyde <=> Acetate. Acetaldehyde + NADP+ + H2O <=> Acetate + NADPH + H+ (R00711, EC 1.2.1.-). Catalysed by aldehyde dehydrogenase: FSB84_21150.
  (S)-Malate <=> Glyoxylate. (S)-Malate + CoA <=> Acetyl-CoA + H2O + Glyoxylate (R00472, EC 2.3.3.9). Catalysed by malate synthase: aceB (FSB84_02680).
  Pyruvate <=> Phosphoenolpyruvate. ATP + Pyruvate <=> ADP + Phosphoenolpyruvate (R00200, EC 2.7.1.40). Catalysed by pyruvate kinase: pyk (FSB84_17810).
  Pyruvate <=> Acetyl-CoA. Pyruvate + CoA + NAD+ <=> Acetyl-CoA + CO2 + NADH + H+ (R00209, EC 1.2.1.104). Catalysed by pyruvate dehydrogenase E1 component subunit alpha: pdhA (FSB84_23770); pyruvate dehydrogenase E1 component subunit beta: FSB84_21630; dihydrolipoyl dehydrogenase: lpdA (FSB84_08420), lpdA (FSB84_28210); pyruvate dehydrogenase E2 component (dihydrolipoyllysine-residue acetyltransferase): FSB84_11230.
  (S)-3-Hydroxybutanoyl-CoA <=> Acetoacetyl-CoA. (S)-3-Hydroxybutanoyl-CoA + NADP+ <=> Acetoacetyl-CoA + NADPH + H+ (R01976, EC 1.1.1.157). Catalysed by 3-hydroxybutyryl-CoA dehydrogenase: FSB84_05190, FSB84_05295, FSB84_29040, FSB84_30405.
  L-Glutamate <=> L-Glutamine. 2 L-Glutamate + NADP+ <=> L-Glutamine + 2-Oxoglutarate + NADPH + H+ (R00114, EC 1.4.1.13). Catalysed by glutamate synthase (NADPH) large chain: gltB; glutamate synthase (NADPH) small chain: FSB84_01585.
  L-Glutamate <=> 2-Oxoglutarate. L-Glutamate + NAD+ + H2O <=> 2-Oxoglutarate + Ammonia + NADH + H+ (R00243, EC 1.4.1.3). Catalysed by glutamate dehydrogenase (NAD(P)+): FSB84_00985.
  2-Oxoglutarate <=> Succinyl-CoA. 2-Oxoglutarate + CoA + NAD+ <=> Succinyl-CoA + CO2 + NADH + H+ (R08549, EC 1.2.1.105). Catalysed by 2-oxoglutarate dehydrogenase E1 component: FSB84_01110; dihydrolipoyl dehydrogenase: lpdA; 2-oxoglutarate dehydrogenase E2 component (dihydrolipoamide succinyltransferase): odhB (FSB84_01105), FSB84_28305.
  L-Glutamate <=> L-Glutamyl-tRNA(Glu). tRNA(Glu) + L-Glutamate + ATP <=> L-Glutamyl-tRNA(Glu) + Diphosphate + AMP (R05578, EC 6.1.1.17). Catalysed by glutamyl-tRNA synthetase: FSB84_00115, FSB84_03805.
  L-Glutamyl-tRNA(Glu) <=> (S)-4-Amino-5-oxopentanoate. L-Glutamyl-tRNA(Glu) + NADPH + H+ <=> (S)-4-Amino-5-oxopentanoate + tRNA(Glu) + NADP+ (R04109, EC 1.2.1.70). Catalysed by glutamyl-tRNA reductase: hemA (FSB84_09240).
  (S)-4-Amino-5-oxopentanoate <=> 5-Aminolevulinate. 5-Aminolevulinate <=> (S)-4-Amino-5-oxopentanoate (R02272, EC 5.4.3.8). Catalysed by glutamate-1-semialdehyde 2,1-aminomutase: hemL (FSB84_09210).
  5-Aminolevulinate <=> Porphobilinogen. 2 5-Aminolevulinate <=> Porphobilinogen + 2 H2O (R00036, EC 4.2.1.24). Catalysed by porphobilinogen synthase: hemB (FSB84_09215).
  Porphobilinogen <=> Hydroxymethylbilane. 4 Porphobilinogen + H2O <=> Hydroxymethylbilane + 4 Ammonia (R00084, EC 2.5.1.61). Catalysed by hydroxymethylbilane synthase: hemC (FSB84_09235).
  Hydroxymethylbilane <=> Uroporphyrinogen III. Hydroxymethylbilane <=> Uroporphyrinogen III + H2O (R03165, EC 4.2.1.75). Catalysed by uroporphyrinogen-III synthase: FSB84_04200, FSB84_09230.
  Isocitrate <=> Glyoxylate. Isocitrate <=> Succinate + Glyoxylate (R00479, EC 4.1.3.1). Catalysed by isocitrate/methylisocitrate lyase: aceA.
  3-Phospho-D-glycerate <=> 3-Phosphonooxypyruvate. 3-Phospho-D-glycerate + NAD+ <=> 3-Phosphonooxypyruvate + NADH + H+ (R01513, EC 1.1.1.95). Catalysed by D-3-phosphoglycerate dehydrogenase / 2-oxoglutarate reductase: FSB84_07375, FSB84_09765, serA (FSB84_22045).
  Glycerone phosphate <=> Methylglyoxal. Glycerone phosphate <=> Methylglyoxal + Orthophosphate (R01016, EC 4.2.3.3). Catalysed by methylglyoxal synthase: FSB84_06510.
  D-Ribose 5-phosphate <=> 5-Phospho-alpha-D-ribose 1-diphosphate. ATP + D-Ribose 5-phosphate <=> AMP + 5-Phospho-alpha-D-ribose 1-diphosphate (R01049, EC 2.7.6.1). Catalysed by ribose-phosphate pyrophosphokinase: FSB84_01630.
  L-Serine <=> O-Acetyl-L-serine. L-Serine + Acetyl-CoA <=> O-Acetyl-L-serine + CoA (R00586, EC 2.3.1.30). Catalysed by serine O-acetyltransferase: FSB84_03630.
  Hydrogen sulfide + O-Acetyl-L-serine <=> Acetate + L-Cysteine. O-Acetyl-L-serine + Hydrogen sulfide <=> L-Cysteine + Acetate (R00897, EC 2.5.1.47). Catalysed by cysteine synthase: FSB84_02650.
  L-Serine <=> 5,10-Methylenetetrahydromethanopterin. L-Serine + 5,6,7,8-Tetrahydromethanopterin <=> 5,10-Methylenetetrahydromethanopterin + Glycine + H2O (R09099, EC 2.1.2.1). Catalysed by glycine hydroxymethyltransferase: FSB84_12090.
  2-Phospho-D-glycerate <=> 3-Phospho-D-glycerate (R01518, EC 5.4.2.12). Catalysed by 2,3-bisphosphoglycerate-independent phosphoglycerate mutase: FSB84_04150.
  alpha-D-Glucose 6-phosphate <=> beta-D-Fructose 6-phosphate (R02740, EC 5.3.1.9). Catalysed by glucose-6-phosphate isomerase: FSB84_26365; glucose-6-phosphate isomerase, archaeal: FSB84_00590, FSB84_00605.
  Homogentisate <=> 4-Maleylacetoacetate. Homogentisate + Oxygen <=> 4-Maleylacetoacetate (R02519, EC 1.13.11.5). Catalysed by homogentisate 1,2-dioxygenase: FSB84_28660.
  4-Hydroxybenzoate <=> Phenol. 4-Hydroxybenzoate <=> Phenol + CO2 (R01238, EC 4.1.1.61). Catalysed by flavin prenyltransferase: FSB84_28920.
  3,4-Dihydroxybenzoate <=> 3-Carboxy-cis,cis-muconate. 3,4-Dihydroxybenzoate + Oxygen <=> 3-Carboxy-cis,cis-muconate (R01631, EC 1.13.11.3). Catalysed by protocatechuate 3,4-dioxygenase, beta subunit: FSB84_20785.
  2,3-Dihydroxytoluene <=> 2-Hydroxy-6-keto-2,4-heptadienoate. 2,3-Dihydroxytoluene + Oxygen <=> 2-Hydroxy-6-keto-2,4-heptadienoate (R04089, EC 1.13.11.2). Catalysed by catechol 2,3-dioxygenase: FSB84_19335.
  S-(Hydroxymethyl)glutathione <=> S-Formylglutathione. S-(Hydroxymethyl)glutathione + NAD+ <=> S-Formylglutathione + NADH + H+ (R06983, EC 1.1.1.284). Catalysed by S-(hydroxymethyl)glutathione dehydrogenase / alcohol dehydrogenase: FSB84_27365.
  D-Gluconic acid <=> 6-Phospho-D-gluconate. ATP + D-Gluconic acid <=> ADP + 6-Phospho-D-gluconate (R01737, EC 2.7.1.12). Catalysed by gluconokinase: FSB84_27210, FSB84_28455.
  2-Dehydro-3-deoxy-D-gluconate <=> (4S)-4,6-Dihydroxy-2,5-dioxohexanoate. 2-Dehydro-3-deoxy-D-gluconate + NAD+ <=> (4S)-4,6-Dihydroxy-2,5-dioxohexanoate + NADH + H+ (R01542, EC 1.1.1.127). Catalysed by 2-dehydro-3-deoxy-D-gluconate 5-dehydrogenase: FSB84_14235.
  L-Aspartate 4-semialdehyde <=> (2S,4S)-4-Hydroxy-2,3,4,5-tetrahydrodipicolinate. L-Aspartate 4-semialdehyde + Pyruvate <=> (2S,4S)-4-Hydroxy-2,3,4,5-tetrahydrodipicolinate + H2O (R10147, EC 4.3.3.7). Catalysed by 4-hydroxy-tetrahydrodipicolinate synthase: FSB84_00260.
  3-Hydroxypimeloyl-CoA <=> 3-Oxopimeloyl-CoA. 3-Hydroxypimeloyl-CoA + NAD+ <=> 3-Oxopimeloyl-CoA + NADH + H+ (R05305, EC 1.1.1.35). Catalysed by 3-hydroxyacyl-CoA dehydrogenase: FSB84_11965.
  3-Oxopimeloyl-CoA <=> Glutaryl-CoA. 3-Oxopimeloyl-CoA + CoA <=> Glutaryl-CoA + Acetyl-CoA (R05586, EC 2.3.1.16). Catalysed by acetyl-CoA acyltransferase: FSB84_10965.
  Ammonia <=> L-Glutamine. ATP + L-Glutamate + Ammonia <=> ADP + Orthophosphate + L-Glutamine (R00253, EC 6.3.1.2). Catalysed by glutamine synthetase: FSB84_29860.
  3'-Phosphoadenylyl sulfate <=> Adenylyl sulfate. 3'-Phosphoadenylyl sulfate + H2O <=> Adenylyl sulfate + Orthophosphate (R00508, EC 3.1.3.7). Catalysed by bifunctional oligoribonuclease and PAP phosphatase NrnA: FSB84_23825.
  O-Succinyl-L-homoserine + Hydrogen sulfide <=> L-Homocysteine + Succinate (R01288, EC 2.5.1.48). Catalysed by cystathionine gamma-synthase: FSB84_26780.
  Methanethiol <=> Dimethyl sulfide. S-Adenosyl-L-methionine + Methanethiol <=> S-Adenosyl-L-homocysteine + Dimethyl sulfide (R11546, EC 2.1.1.334). Catalysed by methanethiol S-methyltransferase: FSB84_13790.
  UDP-glucose <=> UDP-glucuronate. UDP-glucose + H2O + 2 NAD+ <=> UDP-glucuronate + 2 NADH + 2 H+ (R00286, EC 1.1.1.22). Catalysed by UDPglucose 6-dehydrogenase: FSB84_00940.
  (R)-Lactate <=> Pyruvate. (R)-Lactate + NAD+ <=> Pyruvate + NADH + H+ (R00704, EC 1.1.1.28). Catalysed by D-lactate dehydrogenase: FSB84_21045.
  Ethanol <=> Acetaldehyde. Ethanol + NADP+ <=> Acetaldehyde + NADPH + H+ (R00746, EC 1.1.1.2). Catalysed by alcohol dehydrogenase (NADP+): FSB84_26515.
  Ethanol <=> Acetaldehyde. Ethanol + NAD+ <=> Acetaldehyde + NADH + H+ (R00754, EC 1.1.1.1). Catalysed by S-(hydroxymethyl)glutathione dehydrogenase / alcohol dehydrogenase: FSB84_27365.
  D-Fructose 1-phosphate <=> Glycerone phosphate. D-Fructose 1-phosphate <=> Glycerone phosphate + D-Glyceraldehyde (R02568, EC 4.1.2.13). Catalysed by fructose-bisphosphate aldolase, class II: fbaA; fructose-bisphosphate aldolase, class I: FSB84_28890.
  D-Glucose 1-phosphate <=> alpha-D-Glucose. D-Glucose 1-phosphate + H2O <=> alpha-D-Glucose + Orthophosphate (R00947, EC 3.1.3.10). Catalysed by glucose-1-phosphatase: FSB84_07700.
  alpha-D-Glucose <=> beta-D-Glucose (R01602, EC 5.1.3.3). Catalysed by aldose 1-epimerase: FSB84_00125, FSB84_05265, FSB84_16505, FSB84_17545, FSB84_27075.
  D-Glucono-1,5-lactone <=> D-Gluconic acid. D-Glucono-1,5-lactone + H2O <=> D-Gluconic acid (R01519, EC 3.1.1.17). Catalysed by gluconolactonase: FSB84_27190.
  beta-D-Glucose <=> beta-D-Glucose 6-phosphate. ATP + beta-D-Glucose <=> ADP + beta-D-Glucose 6-phosphate (R01600, EC 2.7.1.2). Catalysed by glucokinase: glk (FSB84_25670); glucokinase: FSB84_20990, FSB84_21925.
  alpha-D-Glucose <=> alpha-D-Glucose 6-phosphate. ATP + alpha-D-Glucose <=> ADP + alpha-D-Glucose 6-phosphate (R01786, EC 2.7.1.2). Catalysed by glucokinase: glk; glucokinase: FSB84_20990, FSB84_21925.
  D-Glucose 1-phosphate <=> alpha-D-Glucose 6-phosphate (R00959, EC 5.4.2.2). Catalysed by phosphoglucomutase: FSB84_22225.
  Benzoyl phosphate <=> Benzoate. Benzoyl phosphate + H2O <=> Benzoate + Orthophosphate (R01421, EC 3.6.1.7). Catalysed by acylphosphatase: FSB84_13705.
  D-Glucuronate <=> D-Fructuronate (R01482, EC 5.3.1.12). Catalysed by glucuronate isomerase: uxaC.
  Pyridoxamine <=> Pyridoxal. Pyridoxamine + H2O + Oxygen <=> Pyridoxal + Ammonia + Hydrogen peroxide (R01710, EC 1.4.3.5). Catalysed by pyridoxamine 5'-phosphate oxidase: pdxH (FSB84_08150).
  Pyridoxine <=> Pyridoxal. Pyridoxine + Oxygen <=> Pyridoxal + Hydrogen peroxide (R01711, EC 1.4.3.5). Catalysed by pyridoxamine 5'-phosphate oxidase: pdxH.
  L-Homoserine <=> O-Phospho-L-homoserine. ATP + L-Homoserine <=> ADP + O-Phospho-L-homoserine (R01771, EC 2.7.1.39). Catalysed by homoserine kinase: FSB84_01550.
  O-Phospho-L-homoserine <=> L-Threonine. O-Phospho-L-homoserine + H2O <=> L-Threonine + Orthophosphate (R01466, EC 4.2.3.1). Catalysed by threonine synthase: thrC (FSB84_01545), FSB84_28160.
  L-Threonine <=> Glycine. L-Threonine <=> Glycine + Acetaldehyde (R00751, EC 4.1.2.48). Catalysed by threonine aldolase: FSB84_26360.
  L-Homoserine <=> L-Aspartate 4-semialdehyde. L-Homoserine + NAD+ <=> L-Aspartate 4-semialdehyde + NADH + H+ (R01773, EC 1.1.1.3). Catalysed by homoserine dehydrogenase: FSB84_01480; bifunctional aspartokinase / homoserine dehydrogenase 1: thrA.
  L-Homoserine <=> L-Aspartate 4-semialdehyde. L-Homoserine + NADP+ <=> L-Aspartate 4-semialdehyde + NADPH + H+ (R01775, EC 1.1.1.3). Catalysed by homoserine dehydrogenase: FSB84_01480; bifunctional aspartokinase / homoserine dehydrogenase 1: thrA.
  L-Homoserine <=> O-Succinyl-L-homoserine. Succinyl-CoA + L-Homoserine <=> CoA + O-Succinyl-L-homoserine (R01777, EC 2.3.1.46). Catalysed by homoserine O-acetyltransferase/O-succinyltransferase: metX (FSB84_03595).
  Pectin <=> Pectate. Pectin + n H2O <=> n Methanol + Pectate (R02362, EC 3.1.1.11). Catalysed by pectinesterase: FSB84_00200, FSB84_17435.
  2-Dehydro-3-deoxy-L-rhamnonate <=> 2,4-Diketo-3-deoxy-L-fuconate. 2-Dehydro-3-deoxy-L-rhamnonate + NAD+ <=> 2,4-Diketo-3-deoxy-L-fuconate + NADH + H+ (R11339, EC 1.1.1.401). Catalysed by 2-dehydro-3-deoxy-L-rhamnonate dehydrogenase (NAD+): FSB84_30420.
  epsilon-Caprolactone <=> 6-Hydroxyhexanoic acid. epsilon-Caprolactone + H2O <=> 6-Hydroxyhexanoic acid (R03751, EC 3.1.1.17). Catalysed by gluconolactonase: FSB84_27190.
  LL-2,6-Diaminoheptanedioate <=> meso-2,6-Diaminoheptanedioate (R02735, EC 5.1.1.7). Catalysed by diaminopimelate epimerase: FSB84_15720.
  meso-2,6-Diaminoheptanedioate <=> L-Lysine. meso-2,6-Diaminoheptanedioate <=> L-Lysine + CO2 (R00451, EC 4.1.1.20). Catalysed by diaminopimelate decarboxylase: lysA (FSB84_02205).
  L-Fucose <=> L-Fuculose (R03163, EC 5.3.1.25, 5.3.1.3). Catalysed by L-fucose/D-arabinose isomerase: FSB84_13225.
  D-Allose 6-phosphate <=> D-Allulose 6-phosphate (R09030, EC 5.3.1.6). Catalysed by ribose 5-phosphate isomerase B: rpiB.
  3-Hydroxy-3-(4-methylpent-3-en-1-yl)glutaryl-CoA <=> 7-Methyl-3-oxo-6-octenoyl-CoA. 3-Hydroxy-3-(4-methylpent-3-en-1-yl)glutaryl-CoA <=> 7-Methyl-3-oxo-6-octenoyl-CoA + Acetate (R08090, EC 4.1.3.4). Catalysed by hydroxymethylglutaryl-CoA lyase: FSB84_25680.
  7-Methyl-3-oxo-6-octenoyl-CoA <=> 5-Methylhex-4-enoyl-CoA + Acetyl-CoA. 7-Methyl-3-oxo-6-octenoyl-CoA + CoA <=> 5-Methylhex-4-enoyl-CoA + Acetyl-CoA (R08091, EC 2.3.1.16). Catalysed by acetyl-CoA acyltransferase: FSB84_10965.
  5-Methyl-3-oxo-4-hexenoyl-CoA <=> 3-Methylcrotonyl-CoA. 5-Methyl-3-oxo-4-hexenoyl-CoA + CoA <=> 3-Methylcrotonyl-CoA + Acetyl-CoA (R08095, EC 2.3.1.16). Catalysed by acetyl-CoA acyltransferase: FSB84_10965.
  O-Phospho-L-serine <=> 3-Phosphonooxypyruvate. O-Phospho-L-serine + 2-Oxoglutarate <=> 3-Phosphonooxypyruvate + L-Glutamate (R04173, EC 2.6.1.52). Catalysed by phosphoserine aminotransferase: serC (FSB84_08725).
  2,3,4,5-Tetrahydrodipicolinate <=> (2S,4S)-4-Hydroxy-2,3,4,5-tetrahydrodipicolinate. 2,3,4,5-Tetrahydrodipicolinate + NAD+ + H2O <=> (2S,4S)-4-Hydroxy-2,3,4,5-tetrahydrodipicolinate + NADH + H+ (R04198, EC 1.17.1.8). Catalysed by 4-hydroxy-tetrahydrodipicolinate reductase: dapB (FSB84_14075), dapB (FSB84_20375).
  2,3,4,5-Tetrahydrodipicolinate <=> (2S,4S)-4-Hydroxy-2,3,4,5-tetrahydrodipicolinate. 2,3,4,5-Tetrahydrodipicolinate + NADP+ + H2O <=> (2S,4S)-4-Hydroxy-2,3,4,5-tetrahydrodipicolinate + NADPH + H+ (R04199, EC 1.17.1.8). Catalysed by 4-hydroxy-tetrahydrodipicolinate reductase: dapB.
  2,3,4,5-Tetrahydrodipicolinate <=> N-Succinyl-2-L-amino-6-oxoheptanedioate. Succinyl-CoA + 2,3,4,5-Tetrahydrodipicolinate + H2O <=> CoA + N-Succinyl-2-L-amino-6-oxoheptanedioate (R04365, EC 2.3.1.117). Catalysed by 2,3,4,5-tetrahydropyridine-2,6-dicarboxylate N-succinyltransferase: FSB84_15310.
  N-Succinyl-LL-2,6-diaminoheptanedioate <=> N-Succinyl-2-L-amino-6-oxoheptanedioate. N-Succinyl-LL-2,6-diaminoheptanedioate + 2-Oxoglutarate <=> N-Succinyl-2-L-amino-6-oxoheptanedioate + L-Glutamate (R04475, EC 2.6.1.17). Catalysed by acetylornithine/N-succinyldiaminopimelate aminotransferase: FSB84_09390.
  3-Sulfocatechol <=> 2-Hydroxymuconate. 3-Sulfocatechol + Oxygen + H2O <=> 2-Hydroxymuconate + Sulfite (R07795, EC 1.13.11.2). Catalysed by catechol 2,3-dioxygenase: FSB84_19335.
  Chloroacetaldehyde <=> Chloroacetic acid. Chloroacetaldehyde + NAD+ + H2O <=> Chloroacetic acid + NADH + H+ (R05286, EC 1.2.1.3). Catalysed by aldehyde dehydrogenase (NAD+): FSB84_05415.
  trans-3-Chloro-2-propene-1-ol <=> trans-3-Chloroallyl aldehyde. trans-3-Chloro-2-propene-1-ol + NAD+ <=> trans-3-Chloroallyl aldehyde + NADH + H+ (R05233, EC 1.1.1.1). Catalysed by S-(hydroxymethyl)glutathione dehydrogenase / alcohol dehydrogenase: FSB84_27365.
  trans-3-Chloroallyl aldehyde <=> trans-3-Chloroacrylic acid. trans-3-Chloroallyl aldehyde + H2O <=> trans-3-Chloroacrylic acid + 2 H+ (R05237, EC 1.2.1.3). Catalysed by aldehyde dehydrogenase (NAD+): FSB84_05415.
  cis-3-Chloro-2-propene-1-ol <=> cis-3-Chloroallyl aldehyde. cis-3-Chloro-2-propene-1-ol + NAD+ <=> cis-3-Chloroallyl aldehyde + NADH + H+ (R05234, EC 1.1.1.1). Catalysed by S-(hydroxymethyl)glutathione dehydrogenase / alcohol dehydrogenase: FSB84_27365.
  cis-3-Chloroallyl aldehyde <=> cis-3-Chloroacrylic acid. cis-3-Chloroallyl aldehyde + H2O <=> cis-3-Chloroacrylic acid + 2 H+ (R05238, EC 1.2.1.3). Catalysed by aldehyde dehydrogenase (NAD+): FSB84_05415.
  3-Vinylcatechol <=> 2-Hydroxy-6-oxoocta-2,4,7-trienoate. 3-Vinylcatechol + Oxygen <=> 2-Hydroxy-6-oxoocta-2,4,7-trienoate (R05404, EC 1.13.11.2). Catalysed by catechol 2,3-dioxygenase: FSB84_19335.
  Benzoylacetyl-CoA <=> Benzoyl-CoA. Benzoylacetyl-CoA + CoA <=> Benzoyl-CoA + Acetyl-CoA (R05506, EC 2.3.1.16). Catalysed by acetyl-CoA acyltransferase: FSB84_10965.
  4-Chlorocatechol <=> 5-Chloro-2-hydroxymuconic semialdehyde. 4-Chlorocatechol + Oxygen <=> 5-Chloro-2-hydroxymuconic semialdehyde (R05406, EC 1.13.11.2). Catalysed by catechol 2,3-dioxygenase: FSB84_19335.
  D-Mannonate <=> 2-Dehydro-3-deoxy-D-gluconate. D-Mannonate <=> 2-Dehydro-3-deoxy-D-gluconate + H2O (R05606, EC 4.2.1.8). Catalysed by mannonate dehydratase: uxuA (FSB84_02370), FSB84_13180, uxuA (FSB84_17740).
  1-Hydroxymethylnaphthalene <=> 1-Naphthaldehyde. 1-Hydroxymethylnaphthalene + NAD+ <=> 1-Naphthaldehyde + NADH + H+ (R06917, EC 1.1.1.1). Catalysed by S-(hydroxymethyl)glutathione dehydrogenase / alcohol dehydrogenase: FSB84_27365.
  (2-Naphthyl)methanol <=> 2-Naphthaldehyde. (2-Naphthyl)methanol + NAD+ <=> 2-Naphthaldehyde + NADH + H+ (R06927, EC 1.1.1.1). Catalysed by S-(hydroxymethyl)glutathione dehydrogenase / alcohol dehydrogenase: FSB84_27365.
  Trinitrotoluene <=> 4-Hydroxylamino-2,6-dinitrotoluene. Trinitrotoluene + 2 NADPH + 2 H+ <=> 4-Hydroxylamino-2,6-dinitrotoluene + 2 NADP+ + H2O (R08014, EC 1.-.-.-). Catalysed by N-ethylmaleimide reductase: FSB84_17710, FSB84_26600.
  Trinitrotoluene <=> 4-Hydroxylamino-2,6-dinitrotoluene. Trinitrotoluene + 2 NADH + 2 H+ <=> 4-Hydroxylamino-2,6-dinitrotoluene + 2 NAD+ + H2O (R08017, EC 1.-.-.-). Catalysed by N-ethylmaleimide reductase: FSB84_17710, FSB84_26600.
  Trinitrotoluene <=> 2-Hydroxylamino-4,6-dinitrotoluene. Trinitrotoluene + 2 NADH + 2 H+ <=> 2-Hydroxylamino-4,6-dinitrotoluene + 2 NAD+ + H2O (R08042, EC 1.-.-.-). Catalysed by N-ethylmaleimide reductase: FSB84_17710, FSB84_26600.
  L-Fucose <=> L-Fucono-1,5-lactone. L-Fucose + NAD+ <=> L-Fucono-1,5-lactone + NADH + H+ (R08926, EC 1.1.1.122). Catalysed by D-threo-aldose 1-dehydrogenase: FSB84_27110.
  L-Fucono-1,5-lactone <=> L-Fuconate. L-Fucono-1,5-lactone + H2O <=> L-Fuconate (R10689, EC 3.1.1.120). Catalysed by L-fucono-1,5-lactonase: FSB84_04970.
  beta-L-Fucopyranose <=> L-Fucono-1,5-lactone. beta-L-Fucopyranose + NADP+ <=> L-Fucono-1,5-lactone + NADPH + H+ (R13105, EC 1.1.1.435). Catalysed by L-fucose dehydrogenase: FSB84_17590.
  3,24-Dioxocholest-4-en-26-oyl-CoA <=> 3-Oxochol-4-en-24-oyl-CoA. 3,24-Dioxocholest-4-en-26-oyl-CoA + CoA <=> 3-Oxochol-4-en-24-oyl-CoA + Propanoyl-CoA (R13467, EC 2.3.1.16). Catalysed by acetyl-CoA acyltransferase: FSB84_10965.
  3,22-Dioxochol-4-en-24-oyl-CoA <=> 3-Oxopregnene-20-carboxyl-CoA. 3,22-Dioxochol-4-en-24-oyl-CoA + CoA <=> 3-Oxopregnene-20-carboxyl-CoA + Acetyl-CoA (R13471, EC 2.3.1.16). Catalysed by acetyl-CoA acyltransferase: FSB84_10965.
  3-[(3aS,4S,5R,7aS)-5-Hydroxy-7a-methyl-1-oxooctahydro-1H-inden-4-yl]-3-oxopropanoyl-CoA <=> (3aS,4S,5R,7aS)-5-Hydroxy-7a-methyl-1-oxooctahydro-1H-indene-4-carboxyl-CoA + Acetyl-CoA. 3-[(3aS,4S,5R,7aS)-5-Hydroxy-7a-methyl-1-oxooctahydro-1H-inden-4-yl]-3-oxopropanoyl-CoA + CoA <=> (3aS,4S,5R,7aS)-5-Hydroxy-7a-methyl-1-oxooctahydro-1H-indene-4-carboxyl-CoA + Acetyl-CoA (R13479, EC 2.3.1.16). Catalysed by acetyl-CoA acyltransferase: FSB84_10965.
  9-Carboxy-6-methyl-3,7-dioxononanoyl-CoA <=> 7-Carboxy-4-methyl-5-oxoheptanoyl-CoA. 9-Carboxy-6-methyl-3,7-dioxononanoyl-CoA + CoA <=> 7-Carboxy-4-methyl-5-oxoheptanoyl-CoA + Acetyl-CoA (R13483, EC 2.3.1.16). Catalysed by acetyl-CoA acyltransferase: FSB84_10965.

Other genes on the map
  kduI (FSB84_14240): 5-dehydro-4-deoxy-D-glucuronate isomerase [K01815; EC 5.3.1.17]
  FSB84_21280: cupin domain-containing protein [K26933; EC 4.2.99.25]
  FSB84_17625: L-rhamnose mutarotase [K29028; EC 5.1.3.29]

Name of this pathway: Microbial metabolism in diverse environments - Pseudobacter ginsenosidimutans
KEGG pathway pgo01120

Modules complete in this genome
  Pentose phosphate pathway (Pentose phosphate cycle) (M00004)
  Pentose phosphate pathway, oxidative phase, glucose-6P => ribulose-5P (M00006)
  Pentose phosphate pathway, non-oxidative phase, fructose-6P => ribose-5P (M00007)
  Galacturonate degradation, bacteria, galacturonate => pyruvate + glyceraldehyde-3P (M00631)
  CAM (Crassulacean acid metabolism), dark (M00168)

Related pathways
  Glycolysis / Gluconeogenesis; Citrate cycle (TCA cycle); Pentose phosphate pathway; Fructose and mannose metabolism; Ascorbate and aldarate metabolism; Purine metabolism; Glycine, serine and threonine metabolism; Lysine biosynthesis; Lysine degradation; Tyrosine metabolism; Phenylalanine metabolism; Chlorocyclohexane and chlorobenzene degradation; Benzoate degradation; Fluorobenzoate degradation; Phosphonate and phosphinate metabolism; Inositol phosphate metabolism; Pyruvate metabolism; Xylene degradation; Toluene degradation; Chloroalkane and chloroalkene degradation; Naphthalene degradation; Aminobenzoate degradation; Glyoxylate and dicarboxylate metabolism; Nitrotoluene degradation; Styrene degradation; Methane metabolism; Carbon fixation by Calvin cycle; Other carbon fixation pathways; Vitamin B6 metabolism; Nicotinate and nicotinamide metabolism; Pinene, camphor and geraniol degradation; Nitrogen metabolism; Sulfur metabolism
